Model Exported from COBRA Toolbox (ckitti/igem18.edinburghog): Anaplerotic Reactions
Organism: Escherichia coli str. K-12 substr. MG1655
8 reactions and 10 genes.

reaction | equation | compartment | EC | gene rule | PMID
ICL: Isocitrate lyase | Isocitrate -> Glyoxylate + Succinate | cytoplasm | 4.1.3.1 | atpF [b3736] | -
MALS: Malate synthase | Acetyl-CoA + Glyoxylate + H2O -> CoA + H+ + L-Malate | cytoplasm | 2.3.3.9 | rihC [b0030] or dapB [b0031] | -
ME1: Malic enzyme (NAD) | L-Malate + NAD+ -> CO2 + NADH + Pyruvate | cytoplasm | 1.1.1.38, 1.1.1.39 | hybA [b2996] | -
ME2: Malic enzyme (NADP) | L-Malate + NADP+ -> CO2 + NADPH + Pyruvate | cytoplasm | 1.1.1.40 | hybC [b2994] | -
PPA: Inorganic diphosphatase | H2O + Diphosphate -> H+ + 2 Phosphate | cytoplasm | 3.6.1.1 | chbF [b1734] or dapD [b0166] or aroF [b2601] | -
PPA2: Inorganic triphosphatase | H2O + Inorganic triphosphate -> H+ + Phosphate + Diphosphate | cytoplasm | 3.6.1.25 | aroF [b2601] or chbF [b1734] | -
PPC: Phosphoenolpyruvate carboxylase | CO2 + H2O + Phosphoenolpyruvate -> H+ + Oxaloacetate + Phosphate | cytoplasm | 4.1.1.31 | treA [b1197] | -
PPCK: Phosphoenolpyruvate carboxykinase | ATP + Oxaloacetate -> ADP + CO2 + Phosphoenolpyruvate | cytoplasm | 4.1.1.49 | codA [b0337] | -

Genes: atpF, rihC, dapB, hybA, hybC, chbF, dapD, aroF, treA, codA